Pathway: Tryptophan metabolism - Paracoccus sp. AK26
KEGG pathway paak00380
Organism: Paracoccus sp. AK26 (Prokaryotes > Bacteria > Alphaproteobacteria > Paracoccus)
The steps and any description are KEGG's general ones. This genome's genes are matched to them by orthology.
Class: Metabolism > Amino acid metabolism

## Reactions
- L-Formylkynurenine => L-Kynurenine. L-Formylkynurenine + H2O <=> Formate + L-Kynurenine (R01959, EC 3.5.1.9). Catalysed by arylformamidase: FIU66_03535.
- 3-Hydroxy-L-kynurenine => 3-Hydroxyanthranilate. 3-Hydroxy-L-kynurenine + H2O <=> 3-Hydroxyanthranilate + L-Alanine (R02668, EC 3.7.1.3). Catalysed by kynureninase: kynU (FIU66_01765).
- 3-Hydroxyanthranilate => Cinnavalininate. 2 3-Hydroxyanthranilate + 4 Oxygen <=> Cinnavalininate + 2 Superoxide + 2 Hydrogen peroxide + 2 H+ (R02670, EC 1.11.1.6). Catalysed by catalase: FIU66_16155, FIU66_16990, FIU66_04770.
- Indole-3-acetaldehyde => Indole-3-acetate. Indole-3-acetaldehyde + NAD+ + H2O <=> Indole-3-acetate + NADH + H+ (R02678, EC 1.2.1.3). Catalysed by aldehyde dehydrogenase (NAD+): FIU66_01540, FIU66_02895.
- (Indol-3-yl)acetamide => Indole-3-acetate. (Indol-3-yl)acetamide + H2O <=> Indole-3-acetate + Ammonia (R03096, EC 3.5.1.4). Catalysed by amidase: FIU66_14835, FIU66_05120.
- L-Formylkynurenine => Formylanthranilate. L-Formylkynurenine + H2O <=> Formylanthranilate + L-Alanine (R03936, EC 3.7.1.3). Catalysed by kynureninase: kynU.
- Formylanthranilate => Anthranilate. Formylanthranilate + H2O <=> Formate + Anthranilate (R00988, EC 3.5.1.9). Catalysed by arylformamidase: FIU66_03535.
- L-Kynurenine => Anthranilate. L-Kynurenine + H2O <=> Anthranilate + L-Alanine (R00987, EC 3.7.1.3). Catalysed by kynureninase: kynU.
- 2-Oxoadipate => Glutaryl-CoA. 2-Oxoadipate + CoA + NAD+ <=> Glutaryl-CoA + CO2 + NADH + H+ (R01933, EC 1.2.1.-). Catalysed by dihydrolipoyl dehydrogenase: lpdA (FIU66_10100), lpdA (FIU66_03780), FIU66_07495; 2-oxoglutarate dehydrogenase E2 component (dihydrolipoamide succinyltransferase): odhB (FIU66_10085), FIU66_17415.
- Glutaryl-CoA => Crotonoyl-CoA. Glutaryl-CoA + Electron-transferring flavoprotein <=> Crotonoyl-CoA + Reduced electron-transferring flavoprotein + CO2 (R02488, EC 1.3.8.6). Catalysed by glutaryl-CoA dehydrogenase: FIU66_13985.
- Crotonoyl-CoA => (S)-3-Hydroxybutanoyl-CoA. (S)-3-Hydroxybutanoyl-CoA <=> Crotonoyl-CoA + H2O (R03026, EC 4.2.1.17). Catalysed by 3-hydroxyacyl-CoA dehydrogenase / enoyl-CoA hydratase / 3-hydroxybutyryl-CoA epimerase: FIU66_06480.
- (S)-3-Hydroxybutanoyl-CoA => Acetoacetyl-CoA. (S)-3-Hydroxybutanoyl-CoA + NAD+ <=> Acetoacetyl-CoA + NADH + H+ (R01975, EC 1.1.1.35). Catalysed by 3-hydroxyacyl-CoA dehydrogenase / enoyl-CoA hydratase / 3-hydroxybutyryl-CoA epimerase: FIU66_06480.
- Acetoacetyl-CoA => Acetyl-CoA. 2 Acetyl-CoA <=> CoA + Acetoacetyl-CoA (R00238, EC 2.3.1.9). Catalysed by acetyl-CoA C-acetyltransferase: FIU66_15685, FIU66_00310, FIU66_00795, FIU66_02500, FIU66_06490.
- 5-Hydroxy-N-formylkynurenine => 5-Hydroxykynurenine. 5-Hydroxy-N-formylkynurenine + H2O <=> 5-Hydroxykynurenine + Formate (R04911, EC 3.5.1.9). Catalysed by arylformamidase: FIU66_03535.
- 5-Hydroxyindoleacetaldehyde => 5-Hydroxyindoleacetate. 5-Hydroxyindoleacetaldehyde + NAD+ + H2O <=> 5-Hydroxyindoleacetate + H+ + NADH (R04903, EC 1.2.1.3). Catalysed by aldehyde dehydrogenase (NAD+): FIU66_01540, FIU66_02895.
